407148.6 (emmamglass/Bacterial_Pathogens_GENRE_Database): Galactose metabolism
Organism: Campylobacter jejuni subsp. jejuni 81116
3 reactions and 4 genes.
The model file names no subsystems; reactions are grouped by the subsystem or pathway that their identifiers have in BiGG, VMH, KEGG or MetaCyc, so a group may be only a fragment of its pathway.
The model names genes by KEGG entries, such as cju:C8J_1071. These are probably homologs, not this organism's own genes.

1. 4-epimerase (rxn38829_c), EC 5.1.3.2
   UDP-glucose <=> UDP-galactose  (cytosol)
   Genes: cju:C8J_1071 or cju:C8J_1344

2. UDP-D-galactopyranose furanomutase (rxn00358_c), EC 5.4.99.9
   UDP-galactose <=> UDP-D-galacto-1,4-furanose  (cytosol)
   Genes: cju:C8J_1343

3. Galactan Galactohydrolase (rxn07043_c), EC 3.2.1.145, 3.2.1.23
   H2O => beta D-Galactose  (cytosol)
   Genes: arh:AHiyo8_44430